One subsystem of Path2Models BMID000000142011, a genome-scale metabolic model of Herbaspirillum seropedicae (strain SmR1): 8 reactions and 2 genes.
The model assigns no subsystems; reactions are grouped by the KEGG pathway of their KEGG reaction, so a group may be only a fragment of its pathway. Arrows are two-way because the pipeline did not curate directions.

1. 4,5:9,10-diseco-3-hydroxy-5,9,17-trioxoandrosta-1(10),2-diene-4-oate hydrolase ( (2Z,4Z)-2-hydroxyhexa-2,4-dienoate-forming), EC 3.7.1.17
   H2O + 3-Hydroxy-5,9,17-trioxo-4,5:9,10-disecoandrosta-1(10),2-dien-4-oate <-> H(+) + 2-Hydroxy-cis-hex-2,4-dienoate + 9,17-dioxo-1,2,3,4,10,19-hexanorandrostan-5-oate  (intracellular)
   KEGG R09883

2. 3,4-Dihydroxy-9,10-secoandrosta-1,3,5(10)-triene-9,17-dione:oxygen 4,5-oxidoreductase (decyclizing), EC 1.13.11.25
   H(+) + 3-Hydroxy-5,9,17-trioxo-4,5:9,10-disecoandrosta-1(10),2-dien-4-oate <-> 3,4-dihydroxy-9,10-secoandrosta-1,3,5(10)-triene-9,17-dione + dioxygen  (intracellular)
   KEGG R04597

3. 3-hydroxy-9,10-secoandrosta-1,3,5(10)-triene-9,17-dione,FMNH2:oxygen oxidoreductase, EC 1.14.14.12
   H(+) + H2O + 3,4-dihydroxy-9,10-secoandrosta-1,3,5(10)-triene-9,17-dione + flavin mononucleotide <-> FMNH2 + dioxygen + 3-hydroxy-9,10-secoandrosta-1,3,5(10)-triene-9,17-dione  (intracellular)
   KEGG R09819

4. R09885
   3-hydroxy-9,10-secoandrosta-1,3,5(10)-triene-9,17-dione <-> 9alpha-hydroxyandrosta-1,4-diene-3,17-dione  (intracellular)
   KEGG R09885

5. androsta-1,4-diene-3,17-dione,NADH:oxygen oxidoreductase (9alpha-hydroxylating), EC 1.14.13.142
   H2O + 9alpha-hydroxyandrosta-1,4-diene-3,17-dione + NAD(+) <-> H(+) + NADH(2-) + androsta-1,4-diene-3,17-dione + dioxygen  (intracellular)
   Genes: MetaCyc_GCTT_4129_MONOMER
   KEGG R09860

6. androstenedione:acceptor Delta1-oxidoreductase, EC 1.3.99.4
   androstenedione + an oxidized electron acceptor <-> AH2 + androsta-1,4-diene-3,17-dione  (intracellular)
   KEGG R09884

7. 3-Oxo-5alpha-steroid:(acceptor) delta4-oxidoreductase, EC 1.3.99.5
   5alpha-androstane-3,17-dione + an oxidized electron acceptor <-> androstenedione + AH2  (intracellular)
   KEGG R01834

8. Testosterone:NADP+ 17-oxidoreductase, EC 1.1.1.239, 1.1.1.51, 1.1.1.62, 1.1.1.63, 1.1.1.64
   H(+) + androstenedione + NADPH <-> testosterone + NADP(+)  (intracellular)
   Genes: MetaCyc_GCTT_4583_MONOMER
   KEGG R01838

Genes: MetaCyc_GCTT_4129_MONOMER, MetaCyc_GCTT_4583_MONOMER

Subsystem: Steroid degradation